Nucleotide metabolism - Xanthomonas cannabis DAR41331
KEGG pathway xcd01232
Organism: Xanthomonas cannabis DAR41331
The steps and any description are KEGG's general ones. This genome's genes are matched to them by orthology.
Only part of this genome's gene assignments is listed here.
Class: Pathway map

Reactions:
  dUTP => dUMP. dUTP + H2O <=> dUMP + Diphosphate (R02100, EC 3.6.1.23). Catalysed by dUTP diphosphatase: dut (RZV17_18290).
  dTMP => dTDP. ATP + dTMP <=> ADP + dTDP (R02094, EC 2.7.4.9). Catalysed by dTMP kinase: tmk (RZV17_18655).
  IMP => Inosine. IMP + H2O <=> Inosine + Orthophosphate (R01126, EC 3.1.3.5). Catalysed by 5'/3'-nucleotidase: surE (RZV17_08620).
  AMP => Adenosine. AMP + H2O <=> Adenosine + Orthophosphate (R00183, EC 3.1.3.5). Catalysed by 5'/3'-nucleotidase: surE.
  N6-(1,2-Dicarboxyethyl)-AMP => AMP. N6-(1,2-Dicarboxyethyl)-AMP <=> Fumarate + AMP (R01083, EC 4.3.2.2). Catalysed by adenylosuccinate lyase: purB (RZV17_07760).
  GMP => Guanosine. GMP + H2O <=> Guanosine + Orthophosphate (R01227, EC 3.1.3.5). Catalysed by 5'/3'-nucleotidase: surE.
  dGMP => Deoxyguanosine. dGMP + H2O <=> Deoxyguanosine + Orthophosphate (R01968, EC 3.1.3.5). Catalysed by 5'/3'-nucleotidase: surE.
  UMP => Uridine. UMP + H2O <=> Uridine + Orthophosphate (R00963, EC 3.1.3.5). Catalysed by 5'/3'-nucleotidase: surE.
  CMP => Cytidine. CMP + H2O <=> Cytidine + Orthophosphate (R00511, EC 3.1.3.5). Catalysed by 5'/3'-nucleotidase: surE.
  dUMP => dUDP. ATP + dUMP <=> ADP + dUDP (R02098, EC 2.7.4.9). Catalysed by dTMP kinase: tmk.
  dUMP => Deoxyuridine. dUMP + H2O <=> Deoxyuridine + Orthophosphate (R02102, EC 3.1.3.5). Catalysed by 5'/3'-nucleotidase: surE.
  dCMP => Deoxycytidine. dCMP + H2O <=> Deoxycytidine + Orthophosphate (R01664, EC 3.1.3.5). Catalysed by 5'/3'-nucleotidase: surE.
  dCTP => dUTP. dCTP + H2O <=> dUTP + Ammonia (R02325, EC 3.5.4.13). Catalysed by dCTP deaminase: dcd (RZV17_13160).
  dTMP => Thymidine. dTMP + H2O <=> Thymidine + Orthophosphate (R01569, EC 3.1.3.5). Catalysed by 5'/3'-nucleotidase: surE.
  dTTP => dTMP. dTTP + H2O <=> dTMP + Diphosphate (R11323, EC 3.6.1.9). Catalysed by nucleoside triphosphate diphosphatase: mazG (RZV17_14625).
  Xanthosine 5'-phosphate => Xanthosine. Xanthosine 5'-phosphate + H2O <=> Xanthosine + Orthophosphate (R02719, EC 3.1.3.5). Catalysed by 5'/3'-nucleotidase: surE.
  ATP => AMP. ATP + H2O <=> AMP + Diphosphate (R00087, EC 3.6.1.9). Catalysed by nucleoside triphosphate diphosphatase: mazG.
  GTP => GMP. GTP + H2O <=> GMP + Diphosphate (R00426, EC 3.6.1.9). Catalysed by nucleoside triphosphate diphosphatase: mazG.
  UTP => UMP. UTP + H2O <=> UMP + Diphosphate (R00662, EC 3.6.1.9). Catalysed by nucleoside triphosphate diphosphatase: mazG.
  CTP => CMP. CTP + H2O <=> CMP + Diphosphate (R00515, EC 3.6.1.9). Catalysed by nucleoside triphosphate diphosphatase: mazG.
  2'-Deoxyinosine 5'-phosphate => Deoxyinosine. 2'-Deoxyinosine 5'-phosphate + H2O <=> Deoxyinosine + Orthophosphate (R12958, EC 3.1.3.5). Catalysed by 5'/3'-nucleotidase: surE.
  dAMP => Deoxyadenosine. dAMP + H2O <=> Deoxyadenosine + Orthophosphate (R02088, EC 3.1.3.5). Catalysed by 5'/3'-nucleotidase: surE.

Modules complete in this genome:
  Adenine ribonucleotide biosynthesis, IMP => ADP,ATP (M00049)
